KDO2-Lipid A biosynthesis in Acinetobacter baumannii ATCC 17978
Subsystem of Acinetobacter_baumannii_ATCC_17978_SEED_model (yw595/SEED), a genome-scale metabolic model of Acinetobacter baumannii ATCC 17978. It holds 13 reactions and 14 genes.

reaction | equation | compartment | EC | gene rule | PMID
(R)-3-Hydroxytetradecanoly-[acyl-carrier-protein]:UDP-N-acetyl- | UDP-N-acetylglucosamine + HMA -> UDP-3-O-(beta-hydroxymyristoyl)-N-acetylglucosamine + ACP | cytosol | 2.3.1.129 | peg.2055 | -
UDP-3-O-acetylglucosamine deacetylase | H2O + UDP-3-O-(beta-hydroxymyristoyl)-N-acetylglucosamine <-> Acetate + UDP-3-O-(beta-hydroxymyristoyl)-D-glucosamine | cytosol | 3.5.1.- | peg.3430 | -
UDP-3-O-(3-hydroxymyristoyl)glucosamine acyltransferase | UDP-3-O-(beta-hydroxymyristoyl)-D-glucosamine + HMA -> H+ + UDP-2,3-bis(3-hydroxytetradecanoyl)glucosamine + ACP | cytosol | 2.3.1.- | peg.2057 | -
UDP-2,3-bis(3-hydroxytetradecanoyl)-beta-D-glucosamine:2,3-bis-(3- | UDP-2,3-bis(3-hydroxytetradecanoyl)glucosamine + Lipid X <-> UDP + Lipid A disaccharide | cytosol | 2.4.1.182 | peg.1748 | -
ATP:2,3,2',3'-tetrakis(3-hydroxytetradecanoyl)-D-glucosaminyl-beta- | ATP + Lipid A disaccharide <-> ADP + Lipid IV(A) | cytosol | 2.7.1.130 | peg.1614 | -
3-deoxy-D-manno-octulosonic acid transferase | CMP-KDO + Lipid IV(A) <-> CMP + KDO-lipid IV(A) | cytosol | 2.-.-.- | peg.3413 | -
3-deoxy-D-manno-octulosonic acid transferase | CMP-KDO + KDO-lipid IV(A) <-> CMP + kdo2-lipid iva | cytosol | 2.-.-.- | peg.3413 | -
Endotoxin Synthesis (lauroyl transferase) | kdo2-lipid iva + Dodecanoyl-ACP -> Lauroyl-KDO2-lipid IV(A) + ACP | cytosol | 2.3.1.- | (peg.1303) or (peg.2712) or (peg.432) | -
UDP-2,3-bis(3-hydroxytetradecanoyl)glucosamine diphosphatase | H2O + UDP-2,3-bis(3-hydroxytetradecanoyl)glucosamine -> UMP + Lipid X | cytosol | 3.6.1.- | peg.2220 | -
2-Dehydro-3-deoxy-D-octonate-8-phosphate | H2O + Phosphoenolpyruvate + D-Arabinose5-phosphate -> Phosphate + H+ + 3-Deoxy-D-manno-octulosonate8-phosphate | cytosol | 4.1.2.16 | peg.1992 | -
3-Deoxy-D-manno-octulosonate-8-phosphate 8-phosphohydrolase | H2O + 3-Deoxy-D-manno-octulosonate8-phosphate -> Phosphate + H+ + KDO | cytosol | 3.1.3.45 | peg.1285 | -
CTP:3-deoxy-D-manno-octulosonate cytidylyltransferase | CTP + KDO -> PPi + CMP-KDO | cytosol | 2.7.7.38 | peg.1615 | -
D-Arabinose-5-phosphate ketol-isomerase | D-Arabinose5-phosphate <-> D-Ribulose5-phosphate | cytosol | 5.3.1.13 | peg.1284 | -

Genes: peg.2055, peg.1992, peg.3413, peg.1285, peg.3430, peg.1748, peg.2220, peg.1303, peg.2712, peg.432, peg.1614, peg.1615, peg.1284, peg.2057